Metabolic pathways - Cytobacillus spongiae (part 4 of 7)
KEGG pathway cspg01100
Organism: Cytobacillus spongiae (Prokaryotes > Bacteria > Bacilli > Cytobacillus)
Genes are placed on KEGG's reference pathway by orthology. The organism may not use every step.

Heme biosynthesis, plants and bacteria, glutamate => heme (module M00121, partly present)
Step 3: (S)-4-Amino-5-oxopentanoate <=> 5-Aminolevulinate. Reaction R02272 (LS684_04015, hemL), as in step 2 of module M00926.
Step 4: 5-Aminolevulinate <=> Porphobilinogen. Reaction R00036 (hemB), as in step 3 of module M00926.
Step 5: Porphobilinogen <=> Hydroxymethylbilane. Reaction R00084 (hemC), as in step 4 of module M00926.
Step 6: Hydroxymethylbilane <=> Uroporphyrinogen III. Reaction R03165 (LS684_15585), as in step 5 of module M00926.
Step 7: Uroporphyrinogen III <=> Coproporphyrinogen III. Reaction R03197 (hemE), as in step 6 of module M00926.
Step 8: Coproporphyrinogen III <=> Protoporphyrinogen IX. Coproporphyrinogen III + 2 S-Adenosyl-L-methionine <=> Protoporphyrinogen IX + 2 CO2 + 2 L-Methionine + 2 5'-Deoxyadenosine (R06895, EC 1.3.98.3). Catalysed by oxygen-independent coproporphyrinogen III oxidase: LS684_05345, hemW (LS684_14895).
Step 9: Protoporphyrinogen IX <=> Protoporphyrin. Protoporphyrinogen IX + 3 Oxygen <=> Protoporphyrin + 3 Hydrogen peroxide (R03222, EC 1.3.3.4). Catalysed by protoporphyrinogen/coproporphyrinogen III oxidase: hemY, LS684_11945, LS684_21815.
Step 10: Protoporphyrin <=> Heme. Protoporphyrin + Fe2+ <=> Heme + 2 H+ (R00310, EC 4.98.1.1). Catalysed by protoporphyrin/coproporphyrin ferrochelatase: hemH.

Lysine biosynthesis, succinyl-DAP pathway, aspartate => lysine (module M00016, partly present)
Step 1: L-Aspartate <=> 4-Phospho-L-aspartate. Reaction R00480 (dapG, LS684_15765), as in step 1 of module M00525.
Step 2: 4-Phospho-L-aspartate <=> L-Aspartate 4-semialdehyde. Reaction R02291 (asd), as in step 2 of module M00525.
Step 3: L-Aspartate 4-semialdehyde <=> (2S,4S)-4-Hydroxy-2,3,4,5-tetrahydrodipicolinate. Reaction R10147 (dapA), as in step 3 of module M00525.
Step 4: (2S,4S)-4-Hydroxy-2,3,4,5-tetrahydrodipicolinate <=> 2,3,4,5-Tetrahydrodipicolinate. Reaction R04198 (dapB), as in step 4 of module M00525. Alternatively: Reaction R04199 (dapB), as in step 4 of module M00525.
Step 5: 2,3,4,5-Tetrahydrodipicolinate <=> N-Succinyl-2-L-amino-6-oxoheptanedioate. Reaction R04365. No gene is listed for this step.
Step 6: N-Succinyl-2-L-amino-6-oxoheptanedioate <=> N-Succinyl-LL-2,6-diaminoheptanedioate. N-Succinyl-LL-2,6-diaminoheptanedioate + 2-Oxoglutarate <=> N-Succinyl-2-L-amino-6-oxoheptanedioate + L-Glutamate (R04475, EC 2.6.1.17). Catalysed by acetylornithine/N-succinyldiaminopimelate aminotransferase: LS684_06010.
Step 7: N-Succinyl-LL-2,6-diaminoheptanedioate <=> LL-2,6-Diaminoheptanedioate. N-Succinyl-LL-2,6-diaminoheptanedioate + H2O <=> Succinate + LL-2,6-Diaminoheptanedioate (R02734, EC 3.5.1.18). Catalysed by succinyl-diaminopimelate desuccinylase: pepV (LS684_16545).
Step 8: LL-2,6-Diaminoheptanedioate <=> meso-2,6-Diaminoheptanedioate. Reaction R02735 (dapF), as in step 8 of module M00525.
Step 9: meso-2,6-Diaminoheptanedioate <=> L-Lysine. Reaction R00451 (lysA), as in step 9 of module M00525.

Thiamine biosynthesis, prokaryotes, AIR (+ DXP/tyrosine) => TMP/TPP (module M00127, partly present)
Step 1: Sulfur-carrier protein <=> Adenylyl-[sulfur-carrier protein]. Sulfur-carrier protein + ATP <=> Adenylyl-[sulfur-carrier protein] + Diphosphate (R07459, EC 2.7.7.73). Catalysed by sulfur carrier protein ThiS adenylyltransferase: LS684_02765, LS684_19625, LS684_22800.
Step 2: Adenylyl-[sulfur-carrier protein] <=> Thiocarboxy-[sulfur-carrier protein]. [Enzyme]-S-sulfanylcysteine + Adenylyl-[sulfur-carrier protein] + Reduced acceptor <=> AMP + Thiocarboxy-[sulfur-carrier protein] + [Enzyme]-cysteine + Acceptor (R07461, EC 2.8.1.4). Catalysed by tRNA uracil 4-sulfurtransferase: thiI (LS684_16240).
Step 3: New starting compound: L-Tyrosine <=> Iminoglycine. L-Tyrosine + S-Adenosyl-L-methionine + Reduced acceptor <=> Iminoglycine + 4-Cresol + 5'-Deoxyadenosine + L-Methionine + Acceptor (R10246, EC 4.1.99.19). Catalysed by 2-iminoacetate synthase: thiH (LS684_02725).
Step 4: 1-Deoxy-D-xylulose 5-phosphate + Iminoglycine + Thiocarboxy-[sulfur-carrier protein] <=> 2-[(2R,5Z)-2-Carboxy-4-methylthiazol-5(2H)-ylidene]ethyl phosphate. 1-Deoxy-D-xylulose 5-phosphate + Iminoglycine + Thiocarboxy-[sulfur-carrier protein] <=> 2-[(2R,5Z)-2-Carboxy-4-methylthiazol-5(2H)-ylidene]ethyl phosphate + Sulfur-carrier protein + 2 H2O (R10247, EC 2.8.1.10). Catalysed by thiazole synthase: LS684_02720, LS684_22805.
Step 5: 2-[(2R,5Z)-2-Carboxy-4-methylthiazol-5(2H)-ylidene]ethyl phosphate <=> 2-(2-Carboxy-4-methylthiazol-5-yl)ethyl phosphate (R09977, EC 5.3.99.10). Catalysed by thiazole tautomerase (transcriptional regulator TenI): tenI (LS684_11160), LS684_22820.
Step 6: New starting compound: Aminoimidazole ribotide <=> 4-Amino-2-methyl-5-(phosphooxymethyl)pyrimidine. Aminoimidazole ribotide + S-Adenosyl-L-methionine <=> 4-Amino-2-methyl-5-(phosphooxymethyl)pyrimidine + 5'-Deoxyadenosine + L-Methionine + Formate + CO (R03472, EC 4.1.99.17). Catalysed by phosphomethylpyrimidine synthase: thiC (LS684_05380).
Step 7: 4-Amino-2-methyl-5-(phosphooxymethyl)pyrimidine <=> 4-Amino-5-hydroxymethyl-2-methylpyrimidine diphosphate. ATP + 4-Amino-2-methyl-5-(phosphooxymethyl)pyrimidine <=> ADP + 4-Amino-5-hydroxymethyl-2-methylpyrimidine diphosphate (R04509, EC 2.7.4.7). Catalysed by hydroxymethylpyrimidine/phosphomethylpyrimidine kinase: thiD (LS684_02770), thiD (LS684_22795).
Step 8: 4-Amino-5-hydroxymethyl-2-methylpyrimidine diphosphate + 2-(2-Carboxy-4-methylthiazol-5-yl)ethyl phosphate <=> Thiamin monophosphate. 4-Amino-5-hydroxymethyl-2-methylpyrimidine diphosphate + 2-(2-Carboxy-4-methylthiazol-5-yl)ethyl phosphate <=> Thiamin monophosphate + Diphosphate + CO2 (R10712, EC 2.5.1.3). Catalysed by thiamine-phosphate pyrophosphorylase: thiE (LS684_02775), thiE (LS684_22790).
Step 9: Thiamin monophosphate <=> Thiamin diphosphate. Reaction R00617. No gene is listed for this step.

Leucine degradation, leucine => acetoacetate + acetyl-CoA (module M00036, partly present)
Step 1: L-Leucine <=> 4-Methyl-2-oxopentanoate. L-Leucine + 2-Oxoglutarate <=> 4-Methyl-2-oxopentanoate + L-Glutamate (R01090, EC 2.6.1.42). Catalysed by branched-chain amino acid aminotransferase: ilvE.
Step 2: 4-Methyl-2-oxopentanoate + Enzyme N6-(lipoyl)lysine => [Dihydrolipoyllysine-residue (2-methylpropanoyl)transferase] S-(3-methylbutanoyl)dihydrolipoyllysine. 4-Methyl-2-oxopentanoate + Thiamin diphosphate <=> 3-Methyl-1-hydroxybutyl-ThPP + CO2 (R07601, EC 1.2.4.4). Catalysed by 2-oxoisovalerate dehydrogenase E1 component subunit alpha: LS684_14055; 2-oxoisovalerate dehydrogenase E1 component subunit beta: LS684_14050. Then: 3-Methyl-1-hydroxybutyl-ThPP + Enzyme N6-(lipoyl)lysine <=> [Dihydrolipoyllysine-residue (2-methylpropanoyl)transferase] S-(3-methylbutanoyl)dihydrolipoyllysine + Thiamin diphosphate (R07602, EC 1.2.4.4). Catalysed by 2-oxoisovalerate dehydrogenase E1 component subunit alpha: LS684_14055; 2-oxoisovalerate dehydrogenase E1 component subunit beta: LS684_14050.
Step 3: [Dihydrolipoyllysine-residue (2-methylpropanoyl)transferase] S-(3-methylbutanoyl)dihydrolipoyllysine <=> 3-Methylbutanoyl-CoA + Enzyme N6-(dihydrolipoyl)lysine. 3-Methylbutanoyl-CoA + Enzyme N6-(dihydrolipoyl)lysine <=> CoA + [Dihydrolipoyllysine-residue (2-methylpropanoyl)transferase] S-(3-methylbutanoyl)dihydrolipoyllysine (R04097, EC 2.3.1.168). Catalysed by 2-oxoisovalerate dehydrogenase E2 component (dihydrolipoyl transacylase): LS684_14045.
Step 4: Enzyme N6-(dihydrolipoyl)lysine <=> Enzyme N6-(lipoyl)lysine. Reaction R07618 (lpdA), as in step 6 of module M00009.
Step 5: From the product of step 3: 3-Methylbutanoyl-CoA <=> 3-Methylcrotonyl-CoA. 3-Methylbutanoyl-CoA + FAD <=> 3-Methylcrotonyl-CoA + FADH2 (R04095, EC 1.3.8.7). Catalysed by acyl-CoA dehydrogenase: LS684_04835, LS684_10820, LS684_22775.
Step 6: 3-Methylcrotonyl-CoA <=> 3-Methylglutaconyl-CoA. Reaction R04138. No gene is listed for this step.
Step 7: 3-Methylglutaconyl-CoA <=> (S)-3-Hydroxy-3-methylglutaryl-CoA. (S)-3-Hydroxy-3-methylglutaryl-CoA <=> 3-Methylglutaconyl-CoA + H2O (R02085, EC 4.2.1.18). Catalysed by methylglutaconyl-CoA hydratase: LS684_10845.
Step 8: (S)-3-Hydroxy-3-methylglutaryl-CoA <=> Acetoacetate. (S)-3-Hydroxy-3-methylglutaryl-CoA <=> Acetyl-CoA + Acetoacetate (R01360, EC 4.1.3.4). Catalysed by hydroxymethylglutaryl-CoA lyase: LS684_13755.

Cobalamin biosynthesis, cobyrinate a,c-diamide => cobalamin (module M00122, partly present)
Step 1: Cob(II)yrinate a,c diamide <=> Adenosyl cobyrinate a,c diamide. 2 ATP + 2 Cob(II)yrinate a,c diamide + [Reduced NADPH---hemoprotein reductase] <=> 2 Triphosphate + 2 Adenosyl cobyrinate a,c diamide + [Oxidized NADPH---hemoprotein reductase] (R12184, EC 2.5.1.17). Catalysed by cob(I)alamin adenosyltransferase: LS684_01415, LS684_04050, LS684_23160.
Step 2: Adenosyl cobyrinate a,c diamide <=> Adenosyl cobyrinate hexaamide. Reaction R05225. No gene is listed for this step.
Step 3: Adenosyl cobyrinate hexaamide <=> Adenosyl cobinamide. ATP + Adenosyl cobyrinate hexaamide + (R)-1-Aminopropan-2-ol <=> ADP + Orthophosphate + Adenosyl cobinamide (R07302, EC 6.3.1.10). Catalysed by adenosylcobinamide-phosphate synthase: cbiB (LS684_01385).
Step 4: Adenosyl cobinamide <=> Adenosyl cobinamide phosphate. Adenosyl cobinamide + ATP <=> Adenosyl cobinamide phosphate + ADP (R05221, EC 2.7.1.156). Catalysed by adenosylcobinamide kinase / adenosylcobinamide-phosphate guanylyltransferase: LS684_01395, LS684_01410, LS684_23175. Alternatively: Adenosyl cobinamide + GTP <=> Adenosyl cobinamide phosphate + GDP (R06558, EC 2.7.1.156). Catalysed by adenosylcobinamide kinase / adenosylcobinamide-phosphate guanylyltransferase: LS684_01395, LS684_01410, LS684_23175.
* Alternative to steps 3-4: Adenosyl cobyrinate hexaamide <=> Adenosyl cobinamide phosphate. Adenosyl cobyrinate hexaamide + D-1-Aminopropan-2-ol O-phosphate + ATP <=> Adenosyl cobinamide phosphate + ADP + Orthophosphate (R06529, EC 6.3.1.10). Catalysed by adenosylcobinamide-phosphate synthase: cbiB.
Step 5: Adenosyl cobinamide phosphate <=> Adenosine-GDP-cobinamide. Adenosyl cobinamide phosphate + GTP <=> Adenosine-GDP-cobinamide + Diphosphate (R05222, EC 2.7.7.62). Catalysed by adenosylcobinamide kinase / adenosylcobinamide-phosphate guanylyltransferase: LS684_01395, LS684_01410, LS684_23175.
Step 6: New starting compound: Dimethylbenzimidazole <=> N1-(5-Phospho-alpha-D-ribosyl)-5,6-dimethylbenzimidazole. Reaction R04148. No gene is listed for this step.
Step 7: N1-(5-Phospho-alpha-D-ribosyl)-5,6-dimethylbenzimidazole <=> alpha-Ribazole. N1-(5-Phospho-alpha-D-ribosyl)-5,6-dimethylbenzimidazole + H2O <=> alpha-Ribazole + Orthophosphate (R04594, EC 3.1.3.73). Catalysed by alpha-ribazole phosphatase: LS684_01405.
Step 8: Adenosine-GDP-cobinamide + alpha-Ribazole <=> Cobamide coenzyme. Cobamide coenzyme + GMP <=> Adenosine-GDP-cobinamide + alpha-Ribazole (R05223, EC 2.7.8.26). Catalysed by adenosylcobinamide-GDP ribazoletransferase: cobS (LS684_01400), LS684_23170.

Pimeloyl-ACP biosynthesis, BioC-BioH pathway, malonyl-ACP => pimeloyl-ACP (module M00572, partly present)
Step 1: Malonyl-[acyl-carrier protein] <=> Malonyl-[acp] methyl ester. Reaction R09543. No gene is listed for this step.
Step 2: Malonyl-[acp] methyl ester <=> 3-Ketoglutaryl-[acp] methyl ester. Malonyl-[acp] methyl ester + Malonyl-[acyl-carrier protein] <=> 3-Ketoglutaryl-[acp] methyl ester + CO2 + Acyl-carrier protein (R10115, EC 2.3.1.179). Catalysed by 3-oxoacyl-[acyl-carrier-protein] synthase II: fabF.
Step 3: 3-Ketoglutaryl-[acp] methyl ester <=> 3-Hydroxyglutaryl-[acp] methyl ester. 3-Ketoglutaryl-[acp] methyl ester + NADPH + H+ <=> 3-Hydroxyglutaryl-[acp] methyl ester + NADP+ (R10116, EC 1.1.1.100). Catalysed by 3-oxoacyl-[acyl-carrier protein] reductase: LS684_02755, fabG, LS684_08585, LS684_12225, LS684_20610, LS684_23885.
Step 4: 3-Hydroxyglutaryl-[acp] methyl ester <=> Enoylglutaryl-[acp] methyl ester. 3-Hydroxyglutaryl-[acp] methyl ester <=> Enoylglutaryl-[acp] methyl ester + H2O (R10117, EC 4.2.1.59). Catalysed by 3-hydroxyacyl-[acyl-carrier-protein] dehydratase: fabZ.
Step 5: Enoylglutaryl-[acp] methyl ester <=> Glutaryl-[acp] methyl ester. Enoylglutaryl-[acp] methyl ester + NADPH + H+ <=> Glutaryl-[acp] methyl ester + NADP+ (R10118, EC 1.3.1.10). Catalysed by enoyl-[acyl-carrier protein] reductase I: fabI.
Step 6: Glutaryl-[acp] methyl ester <=> 3-Ketopimeloyl-[acp] methyl ester. Glutaryl-[acp] methyl ester + Malonyl-[acyl-carrier protein] <=> 3-Ketopimeloyl-[acp] methyl ester + CO2 + Acyl-carrier protein (R10119, EC 2.3.1.179). Catalysed by 3-oxoacyl-[acyl-carrier-protein] synthase II: fabF.
Step 7: 3-Ketopimeloyl-[acp] methyl ester <=> 3-Hydroxypimeloyl-[acp] methyl ester. 3-Ketopimeloyl-[acp] methyl ester + NADPH + H+ <=> 3-Hydroxypimeloyl-[acp] methyl ester + NADP+ (R10120, EC 1.1.1.100). Catalysed by 3-oxoacyl-[acyl-carrier protein] reductase: LS684_02755, fabG, LS684_08585, LS684_12225, LS684_20610, LS684_23885.
Step 8: 3-Hydroxypimeloyl-[acp] methyl ester <=> Enoylpimeloyl-[acp] methyl ester. 3-Hydroxypimeloyl-[acp] methyl ester <=> Enoylpimeloyl-[acp] methyl ester + H2O (R10121, EC 4.2.1.59). Catalysed by 3-hydroxyacyl-[acyl-carrier-protein] dehydratase: fabZ.
Step 9: Enoylpimeloyl-[acp] methyl ester <=> Pimeloyl-[acyl-carrier protein] methyl ester. Enoylpimeloyl-[acp] methyl ester + NADPH + H+ <=> Pimeloyl-[acyl-carrier protein] methyl ester + NADP+ (R10122, EC 1.3.1.10). Catalysed by enoyl-[acyl-carrier protein] reductase I: fabI.
Step 10: Pimeloyl-[acyl-carrier protein] methyl ester <=> Pimeloyl-[acyl-carrier protein]. Reaction R09725. No gene is listed for this step.

Methionine salvage pathway (module M00034, partly present)
Step 1: L-Methionine <=> S-Adenosyl-L-methionine. Reaction R00177 (metK), as in step 1 of module M00609.
Step 2: S-Adenosyl-L-methionine <=> S-Adenosylmethioninamine. Reaction R00178 (speD), as in step 3 of module M00133.
Step 3: S-Adenosylmethioninamine <=> 5'-Methylthioadenosine. Reaction R01920 (speE), as in step 4 of module M00133.
Step 4: 5'-Methylthioadenosine <=> 5-Methylthio-D-ribose. 5'-Methylthioadenosine + H2O <=> Adenine + 5-Methylthio-D-ribose (R01401, EC 3.2.2.9). Catalysed by adenosylhomocysteine nucleosidase: mtnN, LS684_21390.
Step 5: 5-Methylthio-D-ribose <=> S-Methyl-5-thio-D-ribose 1-phosphate. ATP + 5-Methylthio-D-ribose <=> ADP + S-Methyl-5-thio-D-ribose 1-phosphate (R04143, EC 2.7.1.100). Catalysed by 5-methylthioribose kinase: mtnK (LS684_18090).
* Alternative to steps 4-5: 5'-Methylthioadenosine <=> S-Methyl-5-thio-D-ribose 1-phosphate. 5'-Methylthioadenosine + Orthophosphate <=> Adenine + S-Methyl-5-thio-D-ribose 1-phosphate (R01402, EC 2.4.2.28). Catalysed by purine-nucleoside/S-methyl-5'-thioadenosine phosphorylase / adenosine deaminase: pgeF (LS684_07810).
Step 6: S-Methyl-5-thio-D-ribose 1-phosphate <=> S-Methyl-5-thio-D-ribulose 1-phosphate (R04420, EC 5.3.1.23). Catalysed by methylthioribose-1-phosphate isomerase: mtnA (LS684_18085).
Step 7: S-Methyl-5-thio-D-ribulose 1-phosphate <=> 2,3-Diketo-5-methylthiopentyl-1-phosphate. Reaction R07392. No gene is listed for this step.
Step 8: 2,3-Diketo-5-methylthiopentyl-1-phosphate <=> 2-Hydroxy-3-keto-5-methylthiopentenyl-1-phosphate. Reaction R07393. No gene is listed for this step.
Step 9: 2-Hydroxy-3-keto-5-methylthiopentenyl-1-phosphate <=> 1,2-Dihydroxy-5-(methylthio)pent-1-en-3-one. Reaction R07394. No gene is listed for this step.
Step 10: 1,2-Dihydroxy-5-(methylthio)pent-1-en-3-one <=> 4-Methylthio-2-oxobutanoic acid. Reaction R07364. No gene is listed for this step.
Step 11: 4-Methylthio-2-oxobutanoic acid => L-Methionine. Reaction R07396 or R12507. No gene is listed for this step.

Methylcitrate cycle (module M00982, partly present)
Step 1: Oxaloacetate + Propanoyl-CoA <=> 2-Methylcitrate. 2-Methylcitrate + CoA <=> Propanoyl-CoA + Oxaloacetate + H2O (R00931, EC 2.3.3.5). Catalysed by 2-methylcitrate synthase: citZ.
Step 2: 2-Methylcitrate <=> 2-Methyl-trans-aconitate. Reaction R11263. No gene is listed for this step.
Step 3: 2-Methyl-trans-aconitate <=> (Z)-But-2-ene-1,2,3-tricarboxylate. Reaction R11264. No gene is listed for this step.
Step 4: (Z)-But-2-ene-1,2,3-tricarboxylate <=> (2S,3R)-3-Hydroxybutane-1,2,3-tricarboxylate. (2S,3R)-3-Hydroxybutane-1,2,3-tricarboxylate <=> (Z)-But-2-ene-1,2,3-tricarboxylate + H2O (R04425, EC 4.2.1.99). Catalysed by aconitate hydratase A / 2-methylisocitrate dehydratase: acnA.
Step 5: (2S,3R)-3-Hydroxybutane-1,2,3-tricarboxylate <=> Succinate. (2S,3R)-3-Hydroxybutane-1,2,3-tricarboxylate <=> Pyruvate + Succinate (R00409, EC 4.1.3.30). Catalysed by isocitrate/methylisocitrate lyase: aceA.
Step 6: Succinate <=> Fumarate. Reaction R02164 (sdhA, sdhB, LS684_15755), as in step 8 of module M00009.
Step 7: Fumarate <=> (S)-Malate. Reaction R01082 (LS684_03365, fumC), as in step 9 of module M00009.
Step 8: (S)-Malate <=> Oxaloacetate. Reaction R00342 (mdh), as in step 10 of module M00009. Alternatively: Reaction R00361 (LS684_19960), as in step 10 of module M00009.

De novo pyrimidine biosynthesis, glutamine (+ PRPP) => UMP (module M00051, partly present)
Step 1: L-Glutamine <=> Carbamoyl phosphate. 2 ATP + L-Glutamine + HCO3- + H2O <=> 2 ADP + Orthophosphate + L-Glutamate + Carbamoyl phosphate (R00575, EC 6.3.5.5). Catalysed by carbamoyl-phosphate synthase large subunit: LS684_06020, carB (LS684_07885); carbamoyl-phosphate synthase small subunit: LS684_06015, LS684_07880.
Step 2: Carbamoyl phosphate <=> N-Carbamoyl-L-aspartate. Carbamoyl phosphate + L-Aspartate <=> Orthophosphate + N-Carbamoyl-L-aspartate (R01397, EC 2.1.3.2). Catalysed by aspartate carbamoyltransferase catalytic subunit: LS684_07870.
Step 3: N-Carbamoyl-L-aspartate <=> (S)-Dihydroorotate. (S)-Dihydroorotate + H2O <=> N-Carbamoyl-L-aspartate (R01993, EC 3.5.2.3). Catalysed by dihydroorotase: LS684_07875.
Step 4: (S)-Dihydroorotate <=> Orotate. (S)-Dihydroorotate + NAD+ <=> Orotate + H+ + NADH (R01869, EC 1.3.1.14). Catalysed by dihydroorotate dehydrogenase electron transfer subunit: LS684_07890; dihydroorotate dehydrogenase (NAD+) catalytic subunit: LS684_07895.
Step 5: Orotate + 5-Phospho-alpha-D-ribose 1-diphosphate <=> Orotidine 5'-phosphate. Orotidine 5'-phosphate + Diphosphate <=> Orotate + 5-Phospho-alpha-D-ribose 1-diphosphate (R01870, EC 2.4.2.10). Catalysed by orotate phosphoribosyltransferase: pyrE (LS684_07905).
Step 6: Orotidine 5'-phosphate <=> UMP. Orotidine 5'-phosphate <=> UMP + CO2 (R00965, EC 4.1.1.23). Catalysed by orotidine-5'-phosphate decarboxylase: pyrF (LS684_07900).

Pyrimidine deoxyribonucleotide biosynthesis, UDP => dTTP (module M00938, partly present)
Step 1: UDP <=> dUDP. Reaction R02018 (LS684_11790, LS684_14290, LS684_11785), as in step 7 of module M00053.
Step 2: dUDP <=> dUTP. Reaction R02331 (ndk), as in step 8 of module M00053.
Step 3: dUTP <=> dUMP. Reaction R02100. No gene is listed for this step.
Step 4: dUMP <=> dTMP. dUMP + 5,10-Methylenetetrahydrofolate <=> Dihydrofolate + dTMP (R02101, EC 2.1.1.45). Catalysed by thymidylate synthase: LS684_12675.
Step 5: dTMP <=> dTDP. ATP + dTMP <=> ADP + dTDP (R02094, EC 2.7.4.9). Catalysed by dTMP kinase: tmk (LS684_00195).
Step 6: dTDP <=> dTTP. ATP + dTDP <=> ADP + dTTP (R02093, EC 2.7.4.6). Catalysed by nucleoside-diphosphate kinase: ndk.

Phenylalanine biosynthesis, chorismate => phenylpyruvate => phenylalanine (module M00024, partly present)
Step 1: Chorismate <=> Prephenate (R01715, EC 5.4.99.5). Catalysed by chorismate mutase: aroH (LS684_13290); chorismate mutase: LS684_15370; 3-deoxy-7-phosphoheptulonate synthase / chorismate mutase: LS684_16345.
Step 2: Prephenate <=> Phenylpyruvate. Prephenate <=> Phenylpyruvate + H2O + CO2 (R01373, EC 4.2.1.51). Catalysed by prephenate dehydratase: pheA (LS684_15365).
Step 3: Phenylpyruvate <=> L-Phenylalanine. L-Phenylalanine + 2-Oxoglutarate <=> Phenylpyruvate + L-Glutamate (R00694, EC 2.6.1.1, 2.6.1.9). Catalysed by aspartate aminotransferase: LS684_13145; histidinol-phosphate aminotransferase: hisC.

Tyrosine biosynthesis, chorismate => HPP => tyrosine (module M00025, partly present)
Step 1: Chorismate <=> Prephenate. Reaction R01715 (aroH, LS684_15370, LS684_16345), as in step 1 of module M00024.
Step 2: Prephenate <=> 3-(4-Hydroxyphenyl)pyruvate. Prephenate + NAD+ <=> 3-(4-Hydroxyphenyl)pyruvate + CO2 + NADH + H+ (R01728, EC 1.3.1.12). Catalysed by prephenate dehydrogenase: LS684_13280.
Step 3: 3-(4-Hydroxyphenyl)pyruvate <=> L-Tyrosine. L-Tyrosine + 2-Oxoglutarate <=> 3-(4-Hydroxyphenyl)pyruvate + L-Glutamate (R00734, EC 2.6.1.1, 2.6.1.9). Catalysed by aspartate aminotransferase: LS684_13145; histidinol-phosphate aminotransferase: hisC.

Propanoyl-CoA metabolism, propanoyl-CoA => succinyl-CoA (module M00741, partly present)
Step 1: Propanoyl-CoA <=> (S)-Methylmalonyl-CoA. ATP + Propanoyl-CoA + HCO3- <=> ADP + Orthophosphate + (S)-Methylmalonyl-CoA (R01859, EC 6.4.1.3). Catalysed by propionyl-CoA carboxylase beta subunit: LS684_13940.
Step 2: (S)-Methylmalonyl-CoA <=> (R)-Methylmalonyl-CoA. (R)-Methylmalonyl-CoA <=> (S)-Methylmalonyl-CoA (R02765, EC 5.1.99.1). Catalysed by methylmalonyl-CoA/ethylmalonyl-CoA epimerase: mce (LS684_13945).
Step 3: (R)-Methylmalonyl-CoA <=> Succinyl-CoA (R00833, EC 5.4.99.2). Catalysed by methylmalonyl-CoA mutase: scpA (LS684_14015), LS684_14020.

Assimilatory sulfate reduction, sulfate => H2S (module M00176, partly present)
Step 1: Sulfate <=> Adenylyl sulfate. ATP + Sulfate <=> Diphosphate + Adenylyl sulfate (R00529, EC 2.7.7.4). Catalysed by sulfate adenylyltransferase: sat (LS684_22725).
Step 2: Adenylyl sulfate <=> 3'-Phosphoadenylyl sulfate. ATP + Adenylyl sulfate <=> ADP + 3'-Phosphoadenylyl sulfate (R00509, EC 2.7.1.25). Catalysed by adenylylsulfate kinase: cysC (LS684_22720).
Step 3: 3'-Phosphoadenylyl sulfate <=> Sulfite. Thioredoxin + 3'-Phosphoadenylyl sulfate <=> Thioredoxin disulfide + Sulfite + Adenosine 3',5'-bisphosphate (R02021, EC 1.8.4.8). Catalysed by phosphoadenosine phosphosulfate reductase: LS684_22735.
Step 4: Sulfite <=> Hydrogen sulfide. Reaction R00858 or R00859. No gene is listed for this step.

Isoleucine biosynthesis, pyruvate => 2-oxobutanoate (module M00535, partly present)
Step 1: Pyruvate <=> (R)-2-Methylmalate. Reaction R07399. No gene is listed for this step.
Step 2: (R)-2-Methylmalate <=> 2-Methylmaleate. (R)-2-Methylmalate <=> 2-Methylmaleate + H2O (R03896, EC 4.2.1.35). Catalysed by 3-isopropylmalate/(R)-2-methylmalate dehydratase large subunit: leuC; 3-isopropylmalate/(R)-2-methylmalate dehydratase small subunit: leuD.
Step 3: 2-Methylmaleate <=> D-erythro-3-Methylmalate. 2-Methylmaleate + H2O <=> D-erythro-3-Methylmalate (R03898, EC 4.2.1.35). Catalysed by 3-isopropylmalate/(R)-2-methylmalate dehydratase large subunit: leuC; 3-isopropylmalate/(R)-2-methylmalate dehydratase small subunit: leuD.
Step 4: D-erythro-3-Methylmalate <=> 2-Oxobutanoate. 2-Oxobutanoate + CO2 + NADH + H+ <=> D-erythro-3-Methylmalate + NAD+ (R00994, EC 1.1.1.85). Catalysed by 3-isopropylmalate dehydrogenase: leuB.

Thiamine salvage pathway, HMP/HET => TMP (module M00899, partly present)
Step 1: 5-(2-Hydroxyethyl)-4-methylthiazole <=> 4-Methyl-5-(2-phosphooxyethyl)thiazole. Reaction R04448. No gene is listed for this step.
Step 2: New starting compound: 4-Amino-5-hydroxymethyl-2-methylpyrimidine <=> 4-Amino-2-methyl-5-(phosphooxymethyl)pyrimidine. ATP + 4-Amino-5-hydroxymethyl-2-methylpyrimidine <=> ADP + 4-Amino-2-methyl-5-(phosphooxymethyl)pyrimidine (R03471, EC 2.7.1.49). Catalysed by hydroxymethylpyrimidine/phosphomethylpyrimidine kinase: thiD.
Step 3: 4-Amino-2-methyl-5-(phosphooxymethyl)pyrimidine <=> 4-Amino-5-hydroxymethyl-2-methylpyrimidine diphosphate. Reaction R04509 (thiD), as in step 7 of module M00127.
Step 4: 4-Amino-5-hydroxymethyl-2-methylpyrimidine diphosphate + 4-Methyl-5-(2-phosphooxyethyl)thiazole <=> Thiamin monophosphate. 4-Amino-5-hydroxymethyl-2-methylpyrimidine diphosphate + 4-Methyl-5-(2-phosphooxyethyl)thiazole <=> Diphosphate + Thiamin monophosphate (R03223, EC 2.5.1.3). Catalysed by thiamine-phosphate pyrophosphorylase: thiE.

Acylglycerol degradation (module M00098, partly present)
Step 1: Triacylglycerol <=> 1,2-Diacyl-sn-glycerol. Triacylglycerol + H2O <=> 1,2-Diacyl-sn-glycerol + Fatty acid (R02250, EC 3.1.1.3). Catalysed by triacylglycerol lipase: LS684_22590.
Step 2: 1,2-Diacyl-sn-glycerol <=> 1-Acylglycerol. 1,2-Diacyl-sn-glycerol + H2O <=> 1-Acylglycerol + Fatty acid (R02687, EC 3.1.1.3). Catalysed by triacylglycerol lipase: LS684_22590.
Step 3: 1-Acylglycerol <=> Glycerol. Reaction R01351. No gene is listed for this step.

Glycogen degradation, glycogen => glucose-6P (module M00855, partly present)
Step 1: Starch <=> D-Glucose 1-phosphate. Starch + Orthophosphate <=> Amylose + D-Glucose 1-phosphate (R02111, EC 2.4.1.1). Catalysed by glycogen phosphorylase: LS684_16905; pullulanase: pulA (LS684_16515).
Step 2: D-Glucose 1-phosphate <=> D-Glucose 6-phosphate (R08639, EC 5.4.2.2). Catalysed by phosphoglucomutase: LS684_04690.

Further reactions
* Propenoyl-CoA <=> Propanoyl-CoA. Propanoyl-CoA + NADP+ <=> Propenoyl-CoA + NADPH + H+ (R00919, EC 1.3.1.-). Catalysed by acrylyl-CoA reductase (NADPH): LS684_08715.
* trans,trans-Farnesyl diphosphate <=> Presqualene diphosphate. 2 trans,trans-Farnesyl diphosphate <=> Diphosphate + Presqualene diphosphate (R00702, EC 2.5.1.96). Catalysed by 4,4'-diapophytoene synthase: LS684_05850.
* Catechol <=> 2-Hydroxymuconate semialdehyde. Catechol + Oxygen <=> 2-Hydroxymuconate semialdehyde (R00816, EC 1.13.11.2). Catalysed by catechol 2,3-dioxygenase: LS684_09090.
* 2-Hydroxymuconate <=> gamma-Oxalocrotonate (R03966, EC 5.3.2.6). Catalysed by 4-oxalocrotonate tautomerase: LS684_19535.
* Acetaldehyde <=> Acetyl-CoA. Acetaldehyde + CoA + NAD+ <=> Acetyl-CoA + NADH + H+ (R00228, EC 1.2.1.10). Catalysed by acetaldehyde dehydrogenase / alcohol dehydrogenase: adhE (LS684_09625).
* 4-Methylcatechol <=> 2-Hydroxy-5-methyl-cis,cis-muconic semialdehyde. 4-Methylcatechol + Oxygen <=> 2-Hydroxy-5-methyl-cis,cis-muconic semialdehyde (R05295, EC 1.13.11.2). Catalysed by catechol 2,3-dioxygenase: LS684_09090.
* 2-Hydroxy-5-methyl-cis,cis-muconate <=> 2-Oxo-5-methyl-cis-muconate (R05389, EC 5.3.2.6). Catalysed by 4-oxalocrotonate tautomerase: LS684_19535.
* 3-Oxo-OPC8-CoA <=> OPC6-CoA. OPC6-CoA + Acetyl-CoA <=> CoA + 3-Oxo-OPC8-CoA (R07891, EC 2.3.1.16). Catalysed by acetyl-CoA acyltransferase: LS684_01990, LS684_17765.
* 3-Oxo-OPC6-CoA <=> OPC4-CoA. OPC4-CoA + Acetyl-CoA <=> CoA + 3-Oxo-OPC6-CoA (R07895, EC 2.3.1.16). Catalysed by acetyl-CoA acyltransferase: LS684_01990, LS684_17765.
* 3-Oxo-OPC4-CoA <=> (+)-7-Isojasmonic acid CoA. (+)-7-Isojasmonic acid CoA + Acetyl-CoA <=> CoA + 3-Oxo-OPC4-CoA (R07899, EC 2.3.1.16). Catalysed by acetyl-CoA acyltransferase: LS684_01990, LS684_17765.
* Pyruvate <=> Oxaloacetate. ATP + Pyruvate + HCO3- <=> ADP + Orthophosphate + Oxaloacetate (R00344, EC 6.4.1.1). Catalysed by pyruvate carboxylase: pyc (LS684_07480).
* (R)-3-Hydroxybutanoyl-CoA <=> Crotonoyl-CoA. (R)-3-Hydroxybutanoyl-CoA <=> Crotonoyl-CoA + H2O (R03027, EC 4.2.1.55). Catalysed by 3-hydroxybutyryl-CoA dehydratase: LS684_09335.
* (2S)-Ethylmalonyl-CoA <=> (2R)-Ethylmalonyl-CoA (R09979, EC 5.1.99.1). Catalysed by methylmalonyl-CoA/ethylmalonyl-CoA epimerase: mce.
* 2-Oxoglutarate <=> L-Glutamate. L-Glutamate + NADP+ + H2O <=> 2-Oxoglutarate + Ammonia + NADPH + H+ (R00248, EC 1.4.1.13). Catalysed by glutamate synthase (NADPH) large chain: LS684_04010.
* D-Erythrose 4-phosphate + Glycerone phosphate <=> Sedoheptulose 1,7-bisphosphate. Sedoheptulose 1,7-bisphosphate <=> Glycerone phosphate + D-Erythrose 4-phosphate (R01829, EC 4.1.2.13). Catalysed by fructose-bisphosphate aldolase, class II: LS684_19420.
* Sirohydrochlorin <=> Cobalt-sirohydrochlorin. Sirohydrochlorin + Cobalt ion <=> Cobalt-sirohydrochlorin + 2 H+ (R05807, EC 4.99.1.3). Catalysed by sirohydrochlorin cobaltochelatase: LS684_03030.
* 15-cis-Phytoene <=> all-trans-Phytofluene. 15-cis-Phytoene + Acceptor <=> all-trans-Phytofluene + Reduced acceptor (R09692, EC 1.3.99.28, 1.3.99.29, 1.3.99.31). Catalysed by phytoene desaturase: crtI (LS684_05840), crtI (LS684_05845), crtI (LS684_23860).
* all-trans-Phytofluene <=> all-trans-zeta-Carotene. all-trans-Phytofluene + Acceptor <=> all-trans-zeta-Carotene + Reduced acceptor (R04787, EC 1.3.99.28, 1.3.99.29, 1.3.99.31). Catalysed by phytoene desaturase: crtI.
* all-trans-zeta-Carotene <=> all-trans-Neurosporene. all-trans-zeta-Carotene + Reduced acceptor + Oxygen <=> all-trans-Neurosporene + 2 H2O + Acceptor (R04798, EC 1.3.99.26, 1.3.99.28, 1.3.99.31). Catalysed by phytoene desaturase: crtI.
* all-trans-Neurosporene <=> Lycopene. all-trans-Neurosporene + Reduced acceptor + Oxygen <=> Lycopene + Acceptor + 2 H2O (R04800, EC 1.3.99.26, 1.3.99.31). Catalysed by phytoene desaturase: crtI.
* 5-Aminopentanoate <=> 5-Oxopentanoate. 5-Aminopentanoate + 2-Oxoglutarate <=> 5-Oxopentanoate + L-Glutamate (R02274, EC 2.6.1.48). Catalysed by 4-aminobutyrate aminotransferase / (S)-3-amino-2-methylpropionate transaminase / 5-aminovalerate transaminase: gabT (LS684_12475).
* Hydroxypyruvate <=> D-Glycerate. D-Glycerate + NAD+ <=> Hydroxypyruvate + NADH + H+ (R01388, EC 1.1.1.26). Catalysed by glyoxylate reductase: LS684_17505.
* 2-Phosphoglycolate <=> Glycolate. 2-Phosphoglycolate + H2O <=> Glycolate + Orthophosphate (R01334, EC 3.1.3.18). Catalysed by phosphoglycolate phosphatase: LS684_06535.
* Glycolate + Oxygen <=> Glyoxylate + Hydrogen peroxide (R00475, EC 1.1.3.15). Catalysed by glycolate dehydrogenase FAD-linked subunit: glcD (LS684_06835); glycolate dehydrogenase iron-sulfur subunit: LS684_06830.
* Uridine <=> alpha-D-Ribose 1-phosphate. Uridine + Orthophosphate <=> Uracil + alpha-D-Ribose 1-phosphate (R01876, EC 2.4.2.2). Catalysed by pyrimidine-nucleoside phosphorylase: LS684_13680.
* Guanosine <=> alpha-D-Ribose 1-phosphate. Guanosine + Orthophosphate <=> Guanine + alpha-D-Ribose 1-phosphate (R02147, EC 2.4.2.1). Catalysed by purine-nucleoside phosphorylase: LS684_13685; purine-nucleoside phosphorylase: deoD (LS684_12345), deoD (LS684_23980); purine-nucleoside/S-methyl-5'-thioadenosine phosphorylase / adenosine deaminase: pgeF.
* D-Ribulose 1-phosphate <=> Glycerone phosphate. D-Ribulose 1-phosphate <=> Glycerone phosphate + Glycolaldehyde (R12696, EC 4.1.2.17). Catalysed by L-fuculose-phosphate aldolase: LS684_18075.
* 2-Methoxy-6-all-trans-polyprenyl-1,4-benzoquinol <=> 5-Methoxy-2-methyl-3-(all-trans-polyprenyl)benzene-1,4-diol. S-Adenosyl-L-methionine + 2-Methoxy-6-all-trans-polyprenyl-1,4-benzoquinol <=> S-Adenosyl-L-homocysteine + 5-Methoxy-2-methyl-3-(all-trans-polyprenyl)benzene-1,4-diol (R09737, EC 2.1.1.201). Catalysed by demethylmenaquinone methyltransferase / 2-methoxy-6-polyprenyl-1,4-benzoquinol methylase: LS684_13320.
* (3S)-3-Hydroxyadipyl-CoA <=> 3-Oxoadipyl-CoA. (3S)-3-Hydroxyadipyl-CoA + NAD+ <=> 3-Oxoadipyl-CoA + NADH + H+ (R06941, EC 1.1.1.157). Catalysed by 3-hydroxybutyryl-CoA dehydrogenase: LS684_04855, LS684_19470.
* 3-Oxoadipyl-CoA <=> Succinyl-CoA. Succinyl-CoA + Acetyl-CoA <=> CoA + 3-Oxoadipyl-CoA (R00829, EC 2.3.1.16). Catalysed by acetyl-CoA acyltransferase: LS684_01990, LS684_17765.
* L-Formylkynurenine <=> L-Kynurenine. L-Formylkynurenine + H2O <=> Formate + L-Kynurenine (R01959, EC 3.5.1.9). Catalysed by arylformamidase: LS684_13910.
* Glycine <=> Iminoglycine. Glycine + Oxygen <=> Iminoglycine + Hydrogen peroxide (R07463, EC 1.4.3.19). Catalysed by glycine oxidase: thiO (LS684_22815).
